820.5511 (emmamglass/PATHGENN): Methane metabolism
Organism: Bacteroides uniformis
8 reactions and 15 genes.
The model file names no subsystems; reactions are grouped by the subsystem or pathway that their identifiers have in BiGG, VMH, KEGG or MetaCyc, so a group may be only a fragment of its pathway.
The model names genes by KEGG entries, such as aji:C0Z10_10315. These are probably homologs, not this organism's own genes.

- H4MPT + L-Serine <-> 5,10-Methylenetetrahydromethanopterin + H2O + Glycine in the cytosol. 5,10-methylenetetrahydromethanopterin:glycine hydroxymethyltransferase (EC 2.1.2.-, 2.1.2.1), encoded by aji:C0Z10_10315 or bun:Bun01g_27000.
- Coenzyme F420 + H+ + H2 <-> Reduced coenzyme F420 in the cytosol. Hydrogen:Coenzyme F420 Oxidoreductase (EC 1.12.98.1), encoded by pft:JBW_00662 or bdo:EL88_10345 or ffo:FFONT_0644.
- S-Formylglutathione + H2O <-> GSH + Formate + H+ in the cytosol. S-FORMYLGLUTATHIONE-HYDROLASE-RXN (EC 3.1.2.12), encoded by mlq:ASQ50_09860 or pgi:PG_0425 or srd:SD10_06820.
- NADP + Formate -> NADPH + CO2 in the cytosol. Formate dehydrogenase (NADP+) (EC 1.17.1.10, 1.2.1.43), encoded by daf:Desaf_1699.
- CO2 + 3 H+ + Reducedferredoxin <-> CO + H2O + Oxidizedferredoxin in the cytosol. carbon-monoxide,water:ferredoxin oxidoreductase (EC 1.2.7.4), encoded by mka:MK0084 or ddh:Desde_3263.
- Glycerone-phosphate + Glyceraldehyde3-phosphate <-> D-fructose-1,6-bisphosphate in the cytosol. Fructose-Bisphosphate Aldolase, Putative (EC 4.1.2.13), encoded by bun:Bun01g_20850.
- D-fructose-1,6-bisphosphate + H2O <-> Phosphate + D-fructose-6-phosphate in the cytosol. Fructose-1,6-Bisphosphatase, Putative / D-Fructose-1,6-Bisphosphate 1-Phosphohydrolase, Putative / Fbpase, Putative (EC 3.1.3.11), encoded by bun:Bun01g_23310.
- ATP + D-fructose-6-phosphate <-> ADP + H+ + D-fructose-1,6-bisphosphate in the cytosol. Phosphofructokinase (EC 2.7.1.11), encoded by bun:Bun01g_37660 or bun:Bun01g_09680.

Genes: bun:Bun01g_23310, aji:C0Z10_10315, bun:Bun01g_27000, pft:JBW_00662, bdo:EL88_10345, ffo:FFONT_0644, mlq:ASQ50_09860, pgi:PG_0425, srd:SD10_06820, bun:Bun01g_37660, bun:Bun01g_09680, daf:Desaf_1699, mka:MK0084, ddh:Desde_3263, bun:Bun01g_20850